Pathway: Microbial metabolism in diverse environments - Streptomyces mobaraensis (part 1 of 2)
KEGG pathway smob01120
Organism: Streptomyces mobaraensis (Prokaryotes > Bacteria > Actinomycetota > Streptomyces)
Genes are placed on KEGG's reference pathway by orthology. The organism may not use every step.
Only part of this genome's gene assignments is listed here.
Class: Pathway map

Pentose phosphate pathway (Pentose phosphate cycle) (module M00004, complete in this genome):
(1) beta-D-Glucose 6-phosphate <=> D-Glucono-1,5-lactone 6-phosphate. beta-D-Glucose 6-phosphate + NADP+ <=> D-Glucono-1,5-lactone 6-phosphate + NADPH + H+ (R02736, EC 1.1.1.363, 1.1.1.49). Catalysed by glucose-6-phosphate 1-dehydrogenase: J7W19_07490. Alternatively: beta-D-Glucose 6-phosphate + NAD+ <=> D-Glucono-1,5-lactone 6-phosphate + NADH + H+ (R10907, EC 1.1.1.363). Catalysed by glucose-6-phosphate 1-dehydrogenase: J7W19_07490.
(2) D-Glucono-1,5-lactone 6-phosphate <=> 6-Phospho-D-gluconate. D-Glucono-1,5-lactone 6-phosphate + H2O <=> 6-Phospho-D-gluconate (R02035, EC 3.1.1.31). Catalysed by 6-phosphogluconolactonase: pgl (J7W19_07500).
(3) 6-Phospho-D-gluconate <=> D-Ribulose 5-phosphate. 6-Phospho-D-gluconate + NADP+ <=> D-Ribulose 5-phosphate + CO2 + NADPH + H+ (R01528, EC 1.1.1.44). Catalysed by 6-phosphogluconate dehydrogenase: gnd (J7W19_16085). Alternatively: 6-Phospho-D-gluconate + NAD+ <=> D-Ribulose 5-phosphate + CO2 + NADH + H+ (R10221, EC 1.1.1.343). Catalysed by 6-phosphogluconate dehydrogenase: gnd.
(4) D-Ribulose 5-phosphate <=> D-Xylulose 5-phosphate (R01529, EC 5.1.3.1). Catalysed by ribulose-phosphate 3-epimerase: rpe (J7W19_04855).
(5) From the product of step 3: D-Ribulose 5-phosphate <=> D-Ribose 5-phosphate. D-Ribose 5-phosphate <=> D-Ribulose 5-phosphate (R01056, EC 5.3.1.6). Catalysed by ribose 5-phosphate isomerase B: J7W19_10700.
(6) D-Ribose 5-phosphate + D-Xylulose 5-phosphate <=> Sedoheptulose 7-phosphate + D-Glyceraldehyde 3-phosphate. Sedoheptulose 7-phosphate + D-Glyceraldehyde 3-phosphate <=> D-Ribose 5-phosphate + D-Xylulose 5-phosphate (R01641, EC 2.2.1.1). Catalysed by transketolase: J7W19_07480.
(7) Sedoheptulose 7-phosphate + D-Glyceraldehyde 3-phosphate <=> D-Erythrose 4-phosphate + D-Fructose 6-phosphate (R08575, EC 2.2.1.2). Catalysed by transaldolase: tal (J7W19_07485), J7W19_24635.
(8) D-Erythrose 4-phosphate + D-Xylulose 5-phosphate <=> D-Fructose 6-phosphate + D-Glyceraldehyde 3-phosphate. D-Fructose 6-phosphate + D-Glyceraldehyde 3-phosphate <=> D-Erythrose 4-phosphate + D-Xylulose 5-phosphate (R01067, EC 2.2.1.1). Catalysed by transketolase: J7W19_07480.
(9) D-Fructose 6-phosphate <=> alpha-D-Glucose 6-phosphate. alpha-D-Glucose 6-phosphate <=> D-Fructose 6-phosphate (R13199, EC 5.3.1.9). Catalysed by glucose-6-phosphate isomerase: pgi (J7W19_07505).
(10) alpha-D-Glucose 6-phosphate <=> beta-D-Glucose 6-phosphate (R02739, EC 5.3.1.9). Catalysed by glucose-6-phosphate isomerase: pgi.

Assimilatory sulfate reduction, sulfate => H2S (module M00176, complete in this genome):
(1) Sulfate <=> Adenylyl sulfate. ATP + Sulfate <=> Diphosphate + Adenylyl sulfate (R00529, EC 2.7.7.4). Catalysed by sulfate adenylyltransferase subunit 1: J7W19_25265; sulfate adenylyltransferase subunit 2: cysD (J7W19_25270).
(2) Adenylyl sulfate <=> 3'-Phosphoadenylyl sulfate. ATP + Adenylyl sulfate <=> ADP + 3'-Phosphoadenylyl sulfate (R00509, EC 2.7.1.25). Catalysed by adenylylsulfate kinase: cysC (J7W19_25275).
(3) 3'-Phosphoadenylyl sulfate <=> Sulfite. Thioredoxin + 3'-Phosphoadenylyl sulfate <=> Thioredoxin disulfide + Sulfite + Adenosine 3',5'-bisphosphate (R02021, EC 1.8.4.8). Catalysed by phosphoadenosine phosphosulfate reductase: J7W19_25280.
(4) Sulfite <=> Hydrogen sulfide. Hydrogen sulfide + 6 Oxidized ferredoxin + 3 H2O <=> Sulfite + 6 Reduced ferredoxin + 6 H+ (R00859, EC 1.8.7.1). Catalysed by sulfite reductase (ferredoxin): J7W19_25290.

Phosphate acetyltransferase-acetate kinase pathway, acetyl-CoA => acetate (module M00579, complete in this genome):
(1) Acetyl-CoA <=> Acetyl phosphate. Acetyl-CoA + Orthophosphate <=> CoA + Acetyl phosphate (R00230, EC 2.3.1.8). Catalysed by phosphate acetyltransferase: pta (J7W19_22490).
(2) Acetyl phosphate <=> Acetate. ATP + Acetate <=> ADP + Acetyl phosphate (R00315, EC 2.7.2.1). Catalysed by acetate kinase: J7W19_22485.

CAM (Crassulacean acid metabolism), dark (module M00168, complete in this genome):
(1) Phosphoenolpyruvate + CO2 <=> Oxaloacetate. Orthophosphate + Oxaloacetate <=> H2O + Phosphoenolpyruvate + CO2 (R00345, EC 4.1.1.31). Catalysed by phosphoenolpyruvate carboxylase: ppc (J7W19_12810).
(2) Oxaloacetate <=> (S)-Malate. (S)-Malate + NAD+ <=> Oxaloacetate + NADH + H+ (R00342, EC 1.1.1.37). Catalysed by malate dehydrogenase: J7W19_19765.

Reductive citrate cycle (Arnon-Buchanan cycle) (module M00173, partly present):
(1) Acetyl-CoA <=> Pyruvate. 2 Reduced ferredoxin + Acetyl-CoA + CO2 + 2 H+ <=> 2 Oxidized ferredoxin + Pyruvate + CoA (R01196, EC 1.2.7.11). Catalysed by 2-oxoglutarate/2-oxoacid ferredoxin oxidoreductase subunit alpha: J7W19_14205; 2-oxoglutarate/2-oxoacid ferredoxin oxidoreductase subunit beta: J7W19_14210.
(2) Pyruvate <=> Phosphoenolpyruvate. ATP + Pyruvate + Orthophosphate <=> AMP + Phosphoenolpyruvate + Diphosphate (R00206, EC 2.7.9.1). Catalysed by pyruvate, orthophosphate dikinase: J7W19_03515, J7W19_10050.
(3) Phosphoenolpyruvate <=> Oxaloacetate. Reaction R00345 (ppc), as in step 1 of module M00168.
(4) Oxaloacetate <=> (S)-Malate. Reaction R00342 (J7W19_19765), as in step 2 of module M00168.
(5) (S)-Malate <=> Fumarate. (S)-Malate <=> Fumarate + H2O (R01082, EC 4.2.1.2). Catalysed by fumarate hydratase, class I: J7W19_20745; fumarate hydratase, class II: J7W19_20735.
(6) Fumarate <=> Succinate. Quinone + Succinate <=> Hydroquinone + Fumarate (R02164, EC 1.3.5.1). Catalysed by succinate dehydrogenase flavoprotein subunit: J7W19_11060, J7W19_19980, J7W19_20870; succinate dehydrogenase iron-sulfur subunit: J7W19_11065, J7W19_19975, J7W19_20865; succinate dehydrogenase membrane anchor subunit: J7W19_19985.
(7) Succinate <=> Succinyl-CoA. ATP + Succinate + CoA <=> ADP + Orthophosphate + Succinyl-CoA (R00405, EC 6.2.1.5). Catalysed by succinyl-CoA synthetase alpha subunit: sucD (J7W19_19710); succinyl-CoA synthetase beta subunit: sucC (J7W19_19705).
(8) Succinyl-CoA <=> 2-Oxoglutarate. 2 Reduced ferredoxin + Succinyl-CoA + CO2 + 2 H+ <=> 2 Oxidized ferredoxin + 2-Oxoglutarate + CoA (R01197, EC 1.2.7.11, 1.2.7.3). Catalysed by 2-oxoglutarate/2-oxoacid ferredoxin oxidoreductase subunit alpha: J7W19_14205; 2-oxoglutarate/2-oxoacid ferredoxin oxidoreductase subunit beta: J7W19_14210.
(9) 2-Oxoglutarate <=> Isocitrate. Isocitrate + NADP+ <=> 2-Oxoglutarate + CO2 + NADPH + H+ (R00267, EC 1.1.1.42). Catalysed by isocitrate dehydrogenase: J7W19_28050.
(10) Isocitrate <=> cis-Aconitate. Isocitrate <=> cis-Aconitate + H2O (R01900, EC 4.2.1.3). Catalysed by aconitate hydratase A / 2-methylisocitrate dehydratase: acnA (J7W19_24870).
(11) cis-Aconitate <=> Citrate. Citrate <=> cis-Aconitate + H2O (R01325, EC 4.2.1.3). Catalysed by aconitate hydratase A / 2-methylisocitrate dehydratase: acnA.
(12) Citrate <=> (3S)-Citryl-CoA. Reaction R01322.
(13) (3S)-Citryl-CoA <=> Oxaloacetate + Acetyl-CoA. Reaction R00354.

Reductive pentose phosphate cycle (Calvin cycle) (module M00165, partly present):
(1) CO2 + D-Ribulose 1,5-bisphosphate <=> 3-Phospho-D-glycerate. Reaction R00024.
(2) 3-Phospho-D-glycerate <=> 3-Phospho-D-glyceroyl phosphate. ATP + 3-Phospho-D-glycerate <=> ADP + 3-Phospho-D-glyceroyl phosphate (R01512, EC 2.7.2.3). Catalysed by phosphoglycerate kinase: J7W19_07525.
(3) 3-Phospho-D-glyceroyl phosphate <=> D-Glyceraldehyde 3-phosphate. D-Glyceraldehyde 3-phosphate + Orthophosphate + NAD+ <=> 3-Phospho-D-glyceroyl phosphate + NADH + H+ (R01061, EC 1.2.1.12). Catalysed by glyceraldehyde 3-phosphate dehydrogenase (phosphorylating): gap (J7W19_07530), J7W19_27980.
(4) D-Glyceraldehyde 3-phosphate <=> Glycerone phosphate (R01015, EC 5.3.1.1). Catalysed by triosephosphate isomerase (TIM): J7W19_07520.
(5) D-Glyceraldehyde 3-phosphate + Glycerone phosphate <=> D-Fructose 1,6-bisphosphate. D-Fructose 1,6-bisphosphate <=> Glycerone phosphate + D-Glyceraldehyde 3-phosphate (R01068, EC 4.1.2.13). Catalysed by fructose-bisphosphate aldolase, class II: fbaA (J7W19_15230), J7W19_18905.
(6) D-Fructose 1,6-bisphosphate <=> D-Fructose 6-phosphate. D-Fructose 1,6-bisphosphate + H2O <=> D-Fructose 6-phosphate + Orthophosphate (R00762, EC 3.1.3.11). Catalysed by fructose-1,6-bisphosphatase II: glpX (J7W19_20760).
(7) D-Fructose 6-phosphate + D-Glyceraldehyde 3-phosphate <=> D-Erythrose 4-phosphate + D-Xylulose 5-phosphate. Reaction R01067 (J7W19_07480), as in step 8 of module M00004.
(8) D-Erythrose 4-phosphate + Glycerone phosphate <=> Sedoheptulose 1,7-bisphosphate. Sedoheptulose 1,7-bisphosphate <=> Glycerone phosphate + D-Erythrose 4-phosphate (R01829, EC 4.1.2.13). Catalysed by fructose-bisphosphate aldolase, class II: fbaA, J7W19_18905.
(9) From the product of step 7: D-Erythrose 4-phosphate + D-Fructose 6-phosphate <=> Sedoheptulose 7-phosphate + D-Glyceraldehyde 3-phosphate. Reaction R08575 (tal, J7W19_24635), as in step 7 of module M00004.
(10) From the product of step 8: Sedoheptulose 1,7-bisphosphate <=> Sedoheptulose 7-phosphate. Reaction R01845.
(11) Sedoheptulose 7-phosphate + D-Glyceraldehyde 3-phosphate <=> D-Ribose 5-phosphate + D-Xylulose 5-phosphate. Reaction R01641 (J7W19_07480), as in step 6 of module M00004.
(12) D-Ribose 5-phosphate <=> D-Ribulose 5-phosphate. Reaction R01056 (J7W19_10700), as in step 5 of module M00004.
(13) From the product of step 11: D-Xylulose 5-phosphate <=> D-Ribulose 5-phosphate. Reaction R01529 (rpe), as in step 4 of module M00004.
(14) D-Ribulose 5-phosphate <=> D-Ribulose 1,5-bisphosphate. Reaction R01523.

Lysine degradation, bacteria, L-lysine => glutarate => succinate/acetyl-CoA (module M00957, partly present):
(1) L-Lysine <=> 5-Aminopentanamide. L-Lysine + Oxygen <=> 5-Aminopentanamide + CO2 + H2O (R00449, EC 1.13.12.2). Catalysed by lysine 2-monooxygenase: J7W19_04790.
(2) 5-Aminopentanamide <=> 5-Aminopentanoate. 5-Aminopentanamide + H2O <=> 5-Aminopentanoate + Ammonia (R02273, EC 3.5.1.30). Catalysed by 5-aminopentanamidase: J7W19_04795.
(3) 5-Aminopentanoate <=> 5-Oxopentanoate. 5-Aminopentanoate + 2-Oxoglutarate <=> 5-Oxopentanoate + L-Glutamate (R02274, EC 2.6.1.48). Catalysed by 4-aminobutyrate aminotransferase / (S)-3-amino-2-methylpropionate transaminase / 5-aminovalerate transaminase: gabT (J7W19_23770).
(4) 5-Oxopentanoate <=> Glutarate. 5-Oxopentanoate + NAD+ + H2O <=> Glutarate + NADH + H+ (R02401, EC 1.2.1.20). Catalysed by succinate-semialdehyde dehydrogenase / glutarate-semialdehyde dehydrogenase: J7W19_03540, J7W19_19590.
(5) Glutarate + 2-Oxoglutarate <=> (S)-2-Hydroxyglutarate + Succinate. Reaction R12216.
(6) (S)-2-Hydroxyglutarate <=> 2-Oxoglutarate. (S)-2-Hydroxyglutarate + Quinone <=> 2-Oxoglutarate + Hydroquinone (R12217, EC 1.1.5.13). Catalysed by (S)-2-hydroxyglutarate dehydrogenase: lhgO (J7W19_14840).
(7) From the product of step 4: Glutarate <=> Glutaryl-CoA. Reaction R13035.
(8) Glutaryl-CoA <=> Crotonoyl-CoA. Glutaryl-CoA + Electron-transferring flavoprotein <=> Crotonoyl-CoA + Reduced electron-transferring flavoprotein + CO2 (R02488, EC 1.3.8.6). Catalysed by glutaryl-CoA dehydrogenase: J7W19_06595, J7W19_28335.
(9) Crotonoyl-CoA <=> (S)-3-Hydroxybutanoyl-CoA. (S)-3-Hydroxybutanoyl-CoA <=> Crotonoyl-CoA + H2O (R03026, EC 4.2.1.17). Catalysed by enoyl-CoA hydratase: J7W19_22690, J7W19_27720; 3-hydroxyacyl-CoA dehydrogenase / enoyl-CoA hydratase / 3-hydroxybutyryl-CoA epimerase: J7W19_27095.
(10) (S)-3-Hydroxybutanoyl-CoA <=> Acetoacetyl-CoA. (S)-3-Hydroxybutanoyl-CoA + NAD+ <=> Acetoacetyl-CoA + NADH + H+ (R01975, EC 1.1.1.35). Catalysed by 3-hydroxyacyl-CoA dehydrogenase / enoyl-CoA hydratase / 3-hydroxybutyryl-CoA epimerase: J7W19_27095.
(11) Acetoacetyl-CoA <=> Acetyl-CoA. 2 Acetyl-CoA <=> CoA + Acetoacetyl-CoA (R00238, EC 2.3.1.16, 2.3.1.9). Catalysed by acetyl-CoA C-acetyltransferase: J7W19_12535, J7W19_22385, J7W19_27090; acetyl-CoA acyltransferase: J7W19_24980.

Phenylacetate degradation, phenylaxetate => acetyl-CoA/succinyl-CoA (module M00878, partly present):
(1) Phenylacetic acid <=> Phenylacetyl-CoA. ATP + Phenylacetic acid + CoA <=> AMP + Diphosphate + Phenylacetyl-CoA (R02539, EC 6.2.1.30). Catalysed by phenylacetate-CoA ligase: paaF (J7W19_03105).
(2) Phenylacetyl-CoA <=> 2-(1,2-Epoxy-1,2-dihydrophenyl)acetyl-CoA. Phenylacetyl-CoA + Oxygen + NADPH + H+ <=> 2-(1,2-Epoxy-1,2-dihydrophenyl)acetyl-CoA + H2O + NADP+ (R09838, EC 1.14.13.149). Catalysed by ring-1,2-phenylacetyl-CoA epoxidase subunit PaaA: paaA (J7W19_15790); ring-1,2-phenylacetyl-CoA epoxidase subunit PaaB: paaB (J7W19_15795); ring-1,2-phenylacetyl-CoA epoxidase subunit PaaC: paaC (J7W19_15800); ring-1,2-phenylacetyl-CoA epoxidase subunit PaaD: paaJ (J7W19_15805).
(3) 2-(1,2-Epoxy-1,2-dihydrophenyl)acetyl-CoA <=> 2-Oxepin-2(3H)-ylideneacetyl-CoA (R09837, EC 5.3.3.18). Catalysed by 2-(1,2-epoxy-1,2-dihydrophenyl)acetyl-CoA isomerase: J7W19_21145.
(4) 2-Oxepin-2(3H)-ylideneacetyl-CoA <=> 3-Oxo-5,6-dehydrosuberyl-CoA semialdehyde. Reaction R09836.
(5) 3-Oxo-5,6-dehydrosuberyl-CoA semialdehyde <=> 3-Oxo-5,6-dehydrosuberyl-CoA. Reaction R09820.
(6) 3-Oxo-5,6-dehydrosuberyl-CoA <=> 5-Carboxy-2-pentenoyl-CoA. 3-Oxo-5,6-dehydrosuberyl-CoA + CoA <=> 5-Carboxy-2-pentenoyl-CoA + Acetyl-CoA (R09839, EC 2.3.1.223). Catalysed by 2-(1,2-epoxy-1,2-dihydrophenyl)acetyl-CoA isomerase: J7W19_21145.
(7) 5-Carboxy-2-pentenoyl-CoA <=> (3S)-3-Hydroxyadipyl-CoA. 5-Carboxy-2-pentenoyl-CoA + H2O <=> (3S)-3-Hydroxyadipyl-CoA (R06942, EC 4.2.1.17). Catalysed by enoyl-CoA hydratase: J7W19_22690, J7W19_27720; 3-hydroxyacyl-CoA dehydrogenase / enoyl-CoA hydratase / 3-hydroxybutyryl-CoA epimerase: J7W19_27095.
(8) (3S)-3-Hydroxyadipyl-CoA <=> 3-Oxoadipyl-CoA. (3S)-3-Hydroxyadipyl-CoA + NAD+ <=> 3-Oxoadipyl-CoA + NADH + H+ (R06941, EC 1.1.1.157, 1.1.1.35). Catalysed by 3-hydroxybutyryl-CoA dehydrogenase: J7W19_05655, J7W19_15765, J7W19_22310, J7W19_26515; 3-hydroxyacyl-CoA dehydrogenase / enoyl-CoA hydratase / 3-hydroxybutyryl-CoA epimerase: J7W19_27095.
(9) 3-Oxoadipyl-CoA <=> Succinyl-CoA. Succinyl-CoA + Acetyl-CoA <=> CoA + 3-Oxoadipyl-CoA (R00829, EC 2.3.1.16). Catalysed by acetyl-CoA acyltransferase: J7W19_24980.

F420 biosynthesis, archaea (module M00378, partly present):
(1) 5-Amino-6-(1-D-ribitylamino)uracil <=> 5-Amino-5-(4-hydroxybenzyl)-6-(D-ribitylimino)-5,6-dihydrouracil. 5-Amino-6-(1-D-ribitylamino)uracil + L-Tyrosine + S-Adenosyl-L-methionine <=> 5-Amino-5-(4-hydroxybenzyl)-6-(D-ribitylimino)-5,6-dihydrouracil + Iminoglycine + L-Methionine + 5'-Deoxyadenosine (R12161, EC 2.5.1.147). Catalysed by FO synthase: J7W19_13420.
(2) 5-Amino-5-(4-hydroxybenzyl)-6-(D-ribitylimino)-5,6-dihydrouracil <=> 7,8-Didemethyl-8-hydroxy-5-deazariboflavin. 5-Amino-5-(4-hydroxybenzyl)-6-(D-ribitylimino)-5,6-dihydrouracil + S-Adenosyl-L-methionine <=> 7,8-Didemethyl-8-hydroxy-5-deazariboflavin + Ammonia + L-Methionine + 5'-Deoxyadenosine (R12162, EC 4.3.1.32). Catalysed by FO synthase: J7W19_13420.
(3) New starting compound: (2S)-2-Phospholactate <=> (2S)-Lactyl-2-diphospho-5'-guanosine. (2S)-2-Phospholactate + GTP <=> (2S)-Lactyl-2-diphospho-5'-guanosine + Diphosphate (R09397, EC 2.7.7.68). Catalysed by 2-phospho-L-lactate/phosphoenolpyruvate guanylyltransferase: cofC (J7W19_23340).
(4) (2S)-Lactyl-2-diphospho-5'-guanosine + 7,8-Didemethyl-8-hydroxy-5-deazariboflavin <=> Coenzyme F420-0. 7,8-Didemethyl-8-hydroxy-5-deazariboflavin + (2S)-Lactyl-2-diphospho-5'-guanosine <=> Coenzyme F420-0 + GMP (R09398, EC 2.7.8.28). Catalysed by LPPG:FO 2-phospho-L-lactate transferase: J7W19_12335.
(5) Coenzyme F420-0 <=> Coenzyme F420-1. Coenzyme F420-0 + GTP + L-Glutamate <=> Coenzyme F420-1 + GDP + Orthophosphate (R09399, EC 6.3.2.31). Catalysed by dehydro coenzyme F420 reductase / coenzyme F420-0:L-glutamate ligase / coenzyme F420-1:gamma-L-glutamate ligase: J7W19_12340.
(6) Coenzyme F420-1 <=> Coenzyme F420. Coenzyme F420-1 + GTP + L-Glutamate <=> Coenzyme F420 + GDP + Orthophosphate (R09400, EC 6.3.2.34). Catalysed by dehydro coenzyme F420 reductase / coenzyme F420-0:L-glutamate ligase / coenzyme F420-1:gamma-L-glutamate ligase: J7W19_12340.

Ectoine biosynthesis, aspartate => ectoine (module M00033, partly present):
(1) L-Aspartate <=> 4-Phospho-L-aspartate. ATP + L-Aspartate <=> ADP + 4-Phospho-L-aspartate (R00480, EC 2.7.2.4). Catalysed by aspartate kinase: J7W19_17160.
(2) 4-Phospho-L-aspartate <=> L-Aspartate 4-semialdehyde. L-Aspartate 4-semialdehyde + Orthophosphate + NADP+ <=> 4-Phospho-L-aspartate + NADPH + H+ (R02291, EC 1.2.1.11). Catalysed by aspartate-semialdehyde dehydrogenase: J7W19_10825.
(3) L-Aspartate 4-semialdehyde <=> L-2,4-Diaminobutanoate. L-Glutamate + L-Aspartate 4-semialdehyde <=> 2-Oxoglutarate + L-2,4-Diaminobutanoate (R06977, EC 2.6.1.76). Catalysed by diaminobutyrate-2-oxoglutarate transaminase: J7W19_24270.
(4) L-2,4-Diaminobutanoate <=> N(gamma)-Acetyldiaminobutyrate. Reaction R06978.
(5) N(gamma)-Acetyldiaminobutyrate <=> Ectoine. Reaction R06979.

Further reactions:
- Acetyl-CoA <=> Malonyl-CoA. ATP + Acetyl-CoA + HCO3- <=> ADP + Orthophosphate + Malonyl-CoA (R00742, EC 6.4.1.2). Catalysed by acetyl-CoA/propionyl-CoA/long-chain acyl-CoA carboxylase, biotin carboxylase, biotin carboxyl carrier protein: J7W19_20320.
- 3-Hydroxypropionyl-CoA <=> Propenoyl-CoA. 3-Hydroxypropionyl-CoA <=> Propenoyl-CoA + H2O (R03045, EC 4.2.1.17). Catalysed by enoyl-CoA hydratase: J7W19_22690, J7W19_27720; 3-hydroxyacyl-CoA dehydrogenase / enoyl-CoA hydratase / 3-hydroxybutyryl-CoA epimerase: J7W19_27095.
- Propanoyl-CoA <=> (S)-Methylmalonyl-CoA. ATP + Propanoyl-CoA + HCO3- <=> ADP + Orthophosphate + (S)-Methylmalonyl-CoA (R01859, EC 6.4.1.3). Catalysed by acetyl-CoA/propionyl-CoA/long-chain acyl-CoA carboxylase, biotin carboxylase, biotin carboxyl carrier protein: J7W19_20320; propionyl-CoA/long-chain acyl-CoA carboxylase carboxyl transferase subunit: J7W19_20345; acyl-CoA carboxylase epsilon subunit: J7W19_20340.
- (S)-Methylmalonyl-CoA <=> (R)-Methylmalonyl-CoA. (R)-Methylmalonyl-CoA <=> (S)-Methylmalonyl-CoA (R02765, EC 5.1.99.1). Catalysed by methylmalonyl-CoA/ethylmalonyl-CoA epimerase: mce (J7W19_22380).
- (R)-Methylmalonyl-CoA <=> Succinyl-CoA (R00833, EC 5.4.99.2). Catalysed by methylmalonyl-CoA mutase: scpA (J7W19_03920), mutA (J7W19_03925); methylmalonyl-CoA mutase, N-terminal domain: J7W19_20020.
- 2-Hydroxymuconate <=> gamma-Oxalocrotonate (R03966, EC 5.3.2.6). Catalysed by 4-oxalocrotonate tautomerase: J7W19_06305.
- Acetaldehyde <=> Acetyl-CoA. Acetaldehyde + CoA + NAD+ <=> Acetyl-CoA + NADH + H+ (R00228, EC 1.2.1.10). Catalysed by acetaldehyde dehydrogenase / alcohol dehydrogenase: adhE (J7W19_00575).
- 2-Hydroxy-5-methyl-cis,cis-muconate <=> 2-Oxo-5-methyl-cis-muconate (R05389, EC 5.3.2.6). Catalysed by 4-oxalocrotonate tautomerase: J7W19_06305.
- Crotonoyl-CoA <=> (2S)-Ethylmalonyl-CoA. (2S)-Ethylmalonyl-CoA + NADP+ <=> Crotonoyl-CoA + CO2 + NADPH + H+ (R09291, EC 1.3.1.85). Catalysed by crotonyl-CoA carboxylase/reductase: ccrA (J7W19_12560).
- (2S)-Ethylmalonyl-CoA <=> (2R)-Ethylmalonyl-CoA (R09979, EC 5.1.99.1). Catalysed by methylmalonyl-CoA/ethylmalonyl-CoA epimerase: mce.
- (2R)-Ethylmalonyl-CoA <=> (2S)-Methylsuccinyl-CoA (R09292, EC 5.4.99.63). Catalysed by ethylmalonyl-CoA mutase: J7W19_26400.
- Oxaloacetate + Acetyl-CoA <=> Citrate. Citrate + CoA <=> Acetyl-CoA + H2O + Oxaloacetate (R00351, EC 2.3.3.1). Catalysed by citrate synthase: J7W19_11245, J7W19_19470.
- Isocitrate <=> Oxalosuccinate. Isocitrate + NADP+ <=> Oxalosuccinate + NADPH + H+ (R01899, EC 1.1.1.42). Catalysed by isocitrate dehydrogenase: J7W19_28050.
- Oxalosuccinate <=> 2-Oxoglutarate. Oxalosuccinate <=> 2-Oxoglutarate + CO2 (R00268, EC 1.1.1.42). Catalysed by isocitrate dehydrogenase: J7W19_28050.
- 2-Oxoglutarate <=> L-Glutamate. L-Glutamate + NADP+ + H2O <=> 2-Oxoglutarate + Ammonia + NADPH + H+ (R00248, EC 1.4.1.13). Catalysed by glutamate synthase (NADPH) large chain: gltB (J7W19_07885); glutamate synthase (NADPH) small chain: J7W19_07880.
- L-Glutamate <=> L-threo-3-Methylaspartate. L-threo-3-Methylaspartate <=> L-Glutamate (R00262, EC 5.4.99.1). Catalysed by methylaspartate mutase sigma subunit: J7W19_32100; methylaspartate mutase epsilon subunit: J7W19_32095.
- L-Lysine <=> D-Lysine (R00460, EC 5.1.1.10). Catalysed by amino-acid racemase: J7W19_12465.
- Glycine <=> L-Serine. 5,10-Methylenetetrahydrofolate + Glycine + H2O <=> Tetrahydrofolate + L-Serine (R00945, EC 2.1.2.1). Catalysed by glycine hydroxymethyltransferase: J7W19_22225, J7W19_22760.
- D-Glycerate <=> 2-Phospho-D-glycerate. D-Glycerate + ATP <=> 2-Phospho-D-glycerate + ADP (R08572, EC 2.7.1.165). Catalysed by glycerate 2-kinase: J7W19_26370.
- 2-Phospho-D-glycerate <=> Phosphoenolpyruvate. 2-Phospho-D-glycerate <=> Phosphoenolpyruvate + H2O (R00658, EC 4.2.1.11). Catalysed by enolase 1/2/3: eno (J7W19_12675).
- trans-Cinnamate <=> cis-3-(3-Carboxyethenyl)-3,5-cyclohexadiene-1,2-diol. trans-Cinnamate + Oxygen + NADH + H+ <=> cis-3-(3-Carboxyethenyl)-3,5-cyclohexadiene-1,2-diol + NAD+ (R06783, EC 1.14.12.19). Catalysed by 3-phenylpropionate/trans-cinnamate dioxygenase ferredoxin reductase component: J7W19_08295, J7W19_09985.
- Acetate <=> Acetyl-CoA. ATP + Acetate + CoA <=> AMP + Diphosphate + Acetyl-CoA (R00235, EC 6.2.1.1). Catalysed by acetyl-CoA synthetase: acs (J7W19_17460), J7W19_25515.
- 10-Formyltetrahydrofolate <=> 5,10-Methenyltetrahydrofolate. 5,10-Methenyltetrahydrofolate + H2O <=> 10-Formyltetrahydrofolate + H+ (R01655, EC 3.5.4.9). Catalysed by methylenetetrahydrofolate dehydrogenase (NADP+) / methenyltetrahydrofolate cyclohydrolase: J7W19_19740.
- 5,10-Methenyltetrahydrofolate <=> 5,10-Methylenetetrahydrofolate. 5,10-Methylenetetrahydrofolate + NADP+ <=> 5,10-Methenyltetrahydrofolate + NADPH (R01220, EC 1.5.1.5). Catalysed by methylenetetrahydrofolate dehydrogenase (NADP+) / methenyltetrahydrofolate cyclohydrolase: J7W19_19740.
- 5,10-Methylenetetrahydrofolate <=> 5-Methyltetrahydrofolate. 5-Methyltetrahydrofolate + NAD+ <=> 5,10-Methylenetetrahydrofolate + NADH + H+ (R07168, EC 1.5.1.54). Catalysed by methylenetetrahydrofolate reductase (NADH): metF (J7W19_08250).
- (2R)-3-Sulfolactate <=> 3-Sulfopyruvate. (2R)-3-Sulfolactate + NAD+ <=> 3-Sulfopyruvate + NADH + H+ (R07136, EC 1.1.1.37). Catalysed by malate dehydrogenase: J7W19_19765.
- 5-Carboxymethyl-2-hydroxymuconate <=> 5-Carboxy-2-oxohept-3-enedioate (R04379, EC 5.3.3.10). Catalysed by 5-carboxymethyl-2-hydroxymuconate isomerase: J7W19_28915.
- 2-Dehydro-3-deoxy-6-phospho-D-gluconate <=> Pyruvate + D-Glyceraldehyde 3-phosphate. 2-Dehydro-3-deoxy-6-phospho-D-gluconate <=> D-Glyceraldehyde 3-phosphate + Pyruvate (R05605, EC 4.1.2.14). Catalysed by 2-dehydro-3-deoxyphosphogluconate aldolase / (4S)-4-hydroxy-2-oxoglutarate aldolase: J7W19_25800.
- 3-Oxopropanoate <=> Acetyl-CoA. 3-Oxopropanoate + CoA + NAD+ <=> Acetyl-CoA + CO2 + NADH + H+ (R00705, EC 1.2.1.18, 1.2.1.27). Catalysed by malonate-semialdehyde dehydrogenase (acetylating) / methylmalonate-semialdehyde dehydrogenase: J7W19_11200, J7W19_27700.
- 3-Oxopropanoate <=> Acetyl-CoA. 3-Oxopropanoate + CoA + NADP+ <=> Acetyl-CoA + CO2 + NADPH + H+ (R00706, EC 1.2.1.18). Catalysed by malonate-semialdehyde dehydrogenase (acetylating) / methylmalonate-semialdehyde dehydrogenase: J7W19_11200, J7W19_27700.
- D-Fructose 6-phosphate <=> D-Fructose 1,6-bisphosphate. ATP + D-Fructose 6-phosphate <=> ADP + D-Fructose 1,6-bisphosphate (R00756, EC 2.7.1.11). Catalysed by ATP-dependent phosphofructokinase / diphosphate-dependent phosphofructokinase: J7W19_08355, J7W19_22495, J7W19_30475.
- Nitrite <=> Ammonia. Ammonia + 3 NAD+ + 2 H2O <=> Nitrite + 3 NADH + 3 H+ (R00787, EC 1.7.1.15). Catalysed by nitrite reductase (NADH) large subunit: nirB (J7W19_01605); nitrite reductase (NADH) small subunit: J7W19_01600.
- (Z)-But-2-ene-1,2,3-tricarboxylate <=> (2S,3R)-3-Hydroxybutane-1,2,3-tricarboxylate. (2S,3R)-3-Hydroxybutane-1,2,3-tricarboxylate <=> (Z)-But-2-ene-1,2,3-tricarboxylate + H2O (R04425, EC 4.2.1.99). Catalysed by aconitate hydratase A / 2-methylisocitrate dehydratase: acnA.
- Acetaldehyde <=> Acetate. Acetaldehyde + NAD+ + H2O <=> Acetate + NADH + H+ (R00710, EC 1.2.1.3). Catalysed by aldehyde dehydrogenase (NAD+): J7W19_06380, J7W19_17925, J7W19_20225.
- Acetaldehyde <=> Acetate. Acetaldehyde + NADP+ + H2O <=> Acetate + NADPH + H+ (R00711, EC 1.2.1.-). Catalysed by aldehyde dehydrogenase: J7W19_04535.
- Glycolate <=> Glyoxylate. Glycolate + Oxygen <=> Glyoxylate + Hydrogen peroxide (R00475, EC 1.1.3.15). Catalysed by glycolate dehydrogenase FAD-linked subunit: J7W19_11870.
- Glycolate <=> Glyoxylate. Glycolate + Acceptor <=> Glyoxylate + Reduced acceptor (R00476, EC 1.1.99.14). Catalysed by glycolate dehydrogenase FAD-linked subunit: J7W19_11870.
- Fumarate + Acetoacetate <=> 4-Fumarylacetoacetate. Acetoacetate + Fumarate <=> 4-Fumarylacetoacetate + H2O (R01364, EC 3.7.1.2). Catalysed by fumarylacetoacetase: fahA (J7W19_14260).
- (S)-Malate <=> Glyoxylate. (S)-Malate + CoA <=> Acetyl-CoA + H2O + Glyoxylate (R00472, EC 2.3.3.9). Catalysed by malate synthase: J7W19_25735, aceB (J7W19_28110).
- Pyruvate <=> Phosphoenolpyruvate. ATP + Pyruvate <=> ADP + Phosphoenolpyruvate (R00200, EC 2.7.1.40). Catalysed by pyruvate kinase: pyk (J7W19_07735), pyk (J7W19_22480).
- Phosphoenolpyruvate <=> Enolpyruvoyl-2-diphospho-5'-guanosine. Phosphoenolpyruvate + GTP <=> Enolpyruvoyl-2-diphospho-5'-guanosine + Diphosphate (R12646, EC 2.7.7.105). Catalysed by 2-phospho-L-lactate/phosphoenolpyruvate guanylyltransferase: cofC.
- Enolpyruvoyl-2-diphospho-5'-guanosine + 7,8-Didemethyl-8-hydroxy-5-deazariboflavin <=> Dehydro coenzyme F420-0. Enolpyruvoyl-2-diphospho-5'-guanosine + 7,8-Didemethyl-8-hydroxy-5-deazariboflavin <=> GMP + Dehydro coenzyme F420-0 (R12648, EC 2.7.8.28). Catalysed by LPPG:FO 2-phospho-L-lactate transferase: J7W19_12335.
- Dehydro coenzyme F420-0 <=> Coenzyme F420-0. Coenzyme F420-0 + FMN <=> Dehydro coenzyme F420-0 + Reduced FMN (R12720, EC 1.3.8.17). Catalysed by dehydro coenzyme F420 reductase / coenzyme F420-0:L-glutamate ligase / coenzyme F420-1:gamma-L-glutamate ligase: J7W19_12340.
- Pyruvate <=> Acetyl-CoA. Pyruvate + CoA + NAD+ <=> Acetyl-CoA + CO2 + NADH + H+ (R00209, EC 1.2.1.104). Catalysed by pyruvate dehydrogenase E1 component: aceE (J7W19_04525), aceE (J7W19_09795); dihydrolipoyl dehydrogenase: lpdA (J7W19_08655), lpdA (J7W19_25165); pyruvate dehydrogenase E2 component (dihydrolipoyllysine-residue acetyltransferase): sucB (J7W19_08660).
- Pyruvate <=> Acetyl-CoA. Acetyl-CoA + Formate <=> CoA + Pyruvate (R00212, EC 2.3.1.54). Catalysed by formate C-acetyltransferase: pflB (J7W19_00200).
- Succinate semialdehyde <=> Succinate. Succinate semialdehyde + NAD+ + H2O <=> Succinate + NADH + H+ (R00713, EC 1.2.1.16). Catalysed by succinate-semialdehyde dehydrogenase / glutarate-semialdehyde dehydrogenase: J7W19_03540, J7W19_19590.
- Succinate semialdehyde <=> Succinate. Succinate semialdehyde + NADP+ + H2O <=> Succinate + NADPH + H+ (R00714, EC 1.2.1.16, 1.2.1.79). Catalysed by succinate-semialdehyde dehydrogenase / glutarate-semialdehyde dehydrogenase: J7W19_03540, J7W19_19590.
- (S)-3-Hydroxybutanoyl-CoA <=> Acetoacetyl-CoA. (S)-3-Hydroxybutanoyl-CoA + NADP+ <=> Acetoacetyl-CoA + NADPH + H+ (R01976, EC 1.1.1.157). Catalysed by 3-hydroxybutyryl-CoA dehydrogenase: J7W19_05655, J7W19_15765, J7W19_22310, J7W19_26515.
- Oxaloacetate <=> Phosphoenolpyruvate. GTP + Oxaloacetate <=> GDP + Phosphoenolpyruvate + CO2 (R00431, EC 4.1.1.32). Catalysed by phosphoenolpyruvate carboxykinase (GTP): J7W19_20525.
- Oxaloacetate <=> Phosphoenolpyruvate. ITP + Oxaloacetate <=> IDP + Phosphoenolpyruvate + CO2 (R00726, EC 4.1.1.32). Catalysed by phosphoenolpyruvate carboxykinase (GTP): J7W19_20525.
- L-Glutamate <=> L-Glutamine. 2 L-Glutamate + NADP+ <=> L-Glutamine + 2-Oxoglutarate + NADPH + H+ (R00114, EC 1.4.1.13). Catalysed by glutamate synthase (NADPH) large chain: gltB; glutamate synthase (NADPH) small chain: J7W19_07880.
- L-Glutamate <=> 2-Oxoglutarate. L-Glutamate + NAD+ + H2O <=> 2-Oxoglutarate + Ammonia + NADH + H+ (R00243, EC 1.4.1.2). Catalysed by glutamate dehydrogenase: J7W19_12170.
- 2-Oxoglutarate <=> Succinyl-CoA. 2-Oxoglutarate + CoA + NAD+ <=> Succinyl-CoA + CO2 + NADH + H+ (R08549, EC 1.2.1.105). Catalysed by dihydrolipoyl dehydrogenase: lpdA; multifunctional 2-oxoglutarate metabolism enzyme: J7W19_21955.
- L-Glutamate <=> 4-Aminobutanoate. L-Glutamate <=> 4-Aminobutanoate + CO2 (R00261, EC 4.1.1.15). Catalysed by glutamate decarboxylase: J7W19_03445.
- 4-Aminobutanoate <=> Succinate semialdehyde. 4-Aminobutanoate + 2-Oxoglutarate <=> Succinate semialdehyde + L-Glutamate (R01648, EC 2.6.1.19). Catalysed by 4-aminobutyrate aminotransferase: J7W19_26230; 4-aminobutyrate aminotransferase / (S)-3-amino-2-methylpropionate transaminase / 5-aminovalerate transaminase: gabT.
